Pathway: Nitrogen metabolism - Yersinia pestis Shasta
KEGG pathway ypv00910
Organism: Yersinia pestis Shasta (Prokaryotes > Bacteria > Enterobacteria > Yersinia)
Projected from a reference pathway through KEGG orthologs, so not all of it need apply to this organism.
Class: Metabolism > Energy metabolism

## Dissimilatory nitrate reduction, nitrate => ammonia (module M00530, complete in this genome)
1) Nitrate => Nitrite. Nitrite + Acceptor + H2O <=> Nitrate + Reduced acceptor (R00798, EC 1.7.99.-). Catalysed by nitrate reductase (cytochrome): napA (BZ15_490); nitrate reductase (cytochrome), electron transfer subunit: BZ15_491. Alternatively: 2 Ferrocytochrome + Nitrate <=> 2 Ferricytochrome + Nitrite + H2O (R03071, EC 1.9.6.1). Catalysed by nitrate reductase (cytochrome): napA.
2) Nitrite => Ammonia. Ammonia + 3 NAD+ + 2 H2O <=> Nitrite + 3 NADH + 3 H+ (R00787, EC 1.7.1.15). Catalysed by nitrite reductase (NADH) large subunit: nirB (BZ15_3407); nitrite reductase (NADH) small subunit: nirD (BZ15_3408).

## Further reactions
Ammonia => L-Glutamine. ATP + L-Glutamate + Ammonia <=> ADP + Orthophosphate + L-Glutamine (R00253, EC 6.3.1.2). Catalysed by glutamine synthetase: glnA (BZ15_3543).
L-Glutamate <=> Ammonia. L-Glutamate + NADP+ + H2O <=> 2-Oxoglutarate + Ammonia + NADPH + H+ (R00248, EC 1.4.1.13, 1.4.1.4). Catalysed by glutamate dehydrogenase (NADP+): gdhA (BZ15_3733); glutamate synthase (NADPH) large chain: BZ15_4178; glutamate synthase (NADPH) small chain: BZ15_4177.
L-Glutamine => L-Glutamate. 2 L-Glutamate + NADP+ <=> L-Glutamine + 2-Oxoglutarate + NADPH + H+ (R00114, EC 1.4.1.13). Catalysed by glutamate synthase (NADPH) large chain: BZ15_4178; glutamate synthase (NADPH) small chain: BZ15_4177.
CO2 => HCO3-. HCO3- + H+ <=> CO2 + H2O (R10092, EC 4.2.1.1). Catalysed by carbonic anhydrase: can (BZ15_115), BZ15_2754.
Hydroxylamine => Ammonia. Ammonia + NAD+ + H2O <=> Hydroxylamine + NADH + H+ (R00143, EC 1.7.99.1). Catalysed by hydroxylamine reductase: hcp (BZ15_2194).

## Modules complete in this genome
Dissimilatory nitrate reduction, nitrate => ammonia (M00530)
